Hexuronide and Hexuronate Degradation (SMP0426591)

Organism: Aeromonas veronii B565
Category: Metabolite Pathway / Metabolic
Propagated by homology from SMP0000854

Summary:
Beta-D-glucuronosides, D-glucuronate and D-fructuronate can be used as a source of carbon for E.coli. They are imported into E.coli's periplasmic space by membrane-associated protein (UidC/gusC), and are further imported into cytoplasm by hydrogen symporter. Beta-glucuronides undergoes hydrolysis by beta-D-glucuronidase to form D-glucuronate. D-glucuronate is isomerized by D-glucuronate isomerase to form D-fructuronate. D-fructuronate is further reduced to D-mannonate by D-mannonate oxidoreductase. D-mannonate dehydratase dehydrated to yield 2-dehydro-3-deoxy-D-gluconate. At this point, a common enzyme, 2-keto-3-deoxygluconokinase, phosphorylates 2-dehydro-3-deoxy-D-gluconate to yield 2-dehydro-3-deoxy-D-gluconate-6-phosphate. This product is then process by KHG/KDPG aldolase which in turn produces D-Glyceraldehyde 3-phosphate and Pyruvic Acid which then go into their respective sub pathways: glycolysis and pyruvate dehydrogenase. The pathway can also start from 3 other points: a hydrogen ion symporter (gluconate/fructuronate transporter GntP) of D-fructuronate, a hydrogen ion symporter (Hexuronate transporter) of aldehydo-D-galacturonate that spontaneously turns into D-tagaturonate. This compound can also be obtained by the reaction of aldehydo-L-galactonate with a NAD dependent l-galactonate oxidoreductase resulting in the release of NADH, hydrogen ion. Tagaturonate then undergoes an NADH-dependent reduction to D-altronate through an altronate oxidoreductase. D-altronate undergoes dehydration to yield 2-dehydro-3-deoxy-D-gluconate, the third and last point where the reaction can start from a hydrogen symporter of a 2-dehydro-3-deoy-D-gluconate.